One subsystem of Pseudomonas_putida_KT2440_SEED_model (auz107/DS_Lab), a genome-scale metabolic model of Pseudomonas putida KT2440: 32 reactions and 31 genes.
The model file names no subsystems; reactions are grouped by the subsystem or pathway that their identifiers have in BiGG, VMH, KEGG or MetaCyc, so a group may be only a fragment of its pathway.

1. cobaltochelatase, EC 6.6.1.2
   H2O + ATP + Co2+ + Hydrogenobyrinate diamide <=> ADP + Phosphate + 2 H+ + Cob(II)yrinate diamide  (cytosol)
   Genes: peg.3474

2. ATP:cob(I)yrinic acid-a,c-diamide Cobeta-adenosyltransferase, EC 2.5.1.17
   ATP + Cob(I)yrinate diamide <=> Triphosphate + Adenosyl cobyrinate diamide  (cytosol)
   Genes: peg.1659

3. adenosylcobyric acid synthase (glutamine-hydrolysing), EC 6.3.5.10
   4 H2O + 4 ATP + 4 L-Glutamine + Adenosyl cobyrinate diamide <=> 4 ADP + 4 Phosphate + 4 L-Glutamate + 4 H+ + Adenosylcobyric acid  (cytosol)
   Genes: peg.1664

4. L-Glutamate:tRNA(Glu) ligase (AMP-forming), EC 6.1.1.24
   ATP + L-Glutamate + H+ + tRNA-Glu => PPi + AMP + L-Glutamyl-tRNA-Glu  (cytosol)
   Genes: peg.1958

5. L-glutamate-semialdehyde: NADP+, EC 1.2.1.70
   NADPH + H+ + L-Glutamyl-tRNA-Glu <=> NADP + L-Glutamate1-semialdehyde + tRNA-Glu  (cytosol)
   Genes: peg.723

6. (S)-4-Amino-5-oxopentanoate 4,5-aminomutase, EC 5.4.3.8
   5-Aminolevulinate <=> L-Glutamate1-semialdehyde  (cytosol)
   Genes: peg.4719

7. adenosylcobyric acid:(R)-1-aminopropan-2-ol ligase (ADP-forming), EC 6.3.1.10
   ATP + 1-Aminopropan-2-ol + Adenosylcobyric acid <=> ADP + Phosphate + H+ + Adenosyl cobinamide  (cytosol)
   Genes: peg.1663 and peg.1662

8. Adenosyl cobinamide kinase, EC 2.7.1.156
   ATP + Adenosyl cobinamide <=> ADP + H+ + Adenosyl cobinamide phosphate  (cytosol)
   Genes: peg.1665

9. Adenosyl cobinamide phosphate guanyltransferase, EC 2.7.7.62
   GTP + H+ + Adenosyl cobinamide phosphate <=> PPi + Adenosylcobinamide-GDP  (cytosol)
   Genes: peg.1665

10. Adenosylcobalamin 5'-phosphate synthase, EC 2.7.8.26
   alpha-Ribazole + Adenosylcobinamide-GDP <=> GMP + Calomide  (cytosol)
   Genes: peg.1668

11. adenosylcobyric acid:(R)-1-aminopropan-2-yl phosphate ligase, EC 6.3.1.10
   ATP + (R)-1-Aminopropan-2-yl phosphate + Adenosylcobyric acid <=> ADP + Phosphate + 2 H+ + Adenosyl cobinamide phosphate  (cytosol)
   Genes: peg.1663 and peg.1662

12. S-Adenosyl-L-methionine:precorrin-3B C17-methyltransferase, EC 2.1.1.131
   S-Adenosyl-L-methionine + Precorrin 3B <=> S-Adenosyl-homocysteine + 2 H+ + Precorrin 4  (cytosol)
   Genes: peg.4761

13. S-adenosyl-L-methionine:precorrin-4 C11 methyltransferase, EC 2.1.1.133
   S-Adenosyl-L-methionine + Precorrin 4 <=> S-Adenosyl-homocysteine + H+ + Precorrin 5  (cytosol)
   Genes: peg.3378

14. S-Adenosyl-L-methionine:precorrin-4 C20-methyltransferase, EC 2.1.1.130
   S-Adenosyl-L-methionine + H+ + Precorrin 2 <=> S-Adenosyl-homocysteine + Precorrin 3A  (cytosol)
   Genes: peg.4762

15. S-Adenosyl-L-methionine:1-precorrin-6Y C5,15-methyltransferase, EC 2.1.1.132
   2 S-Adenosyl-L-methionine + Precorrin 6B <=> CO2 + 2 S-Adenosyl-homocysteine + 2 H+ + Precorrin 8  (cytosol)
   Genes: peg.4765

16. Precorrin 5 <=> Precorrin 6X, EC 2.1.1.152
   H2O + S-Adenosyl-L-methionine + Precorrin 5 <=> S-Adenosyl-homocysteine + Acetate + 2 H+ + Precorrin 6A  (cytosol)
   Genes: peg.3723

17. S-Adenosyl-L-methionine:uroporphyrin-III C-methyltransferase, EC 2.1.1.107
   2 S-Adenosyl-L-methionine + UroporphyrinogenIII <=> 2 S-Adenosyl-homocysteine + 2 H+ + Precorrin 2  (cytosol)
   Genes: (peg.2070) or (peg.3959)

18. S-Adenosyl-L-methionine:uroporphyrin-III C-methyltransferase, EC 1.3.1.76
   NAD + Precorrin 2 <=> NADH + H+ + Sirohydrochlorin  (cytosol)
   Genes: peg.3959

19. S-Adenosyl-L-methionine:uroporphyrin-III C-methyltransferase, EC 4.99.1.4
   2 H+ + Siroheme <=> Sirohydrochlorin + Fe2+  (cytosol)
   Genes: peg.3959

20. Protoporphyrin ferro-lyase, EC 4.99.1.1
   Protoporphyrin + Fe2+ <=> Heme + 2 H+  (cytosol)
   Genes: peg.735

21. Heme O synthase, EC 2.5.1.-
   H2O + Heme + Farnesyldiphosphate <=> PPi + hemeO  (cytosol)
   Genes: (peg.110) or (peg.807)

22. precorrin-6Y:NADP+ oxidoreductase, EC 1.3.1.54
   NADP + Precorrin 6B <=> NADPH + H+ + Precorrin 6A  (cytosol)
   Genes: peg.4767

23. Precorrin 8X 11,12-methylmutase, EC 5.4.1.2
   H+ + Precorrin 8 <=> Hydrogenobyrinate  (cytosol)
   Genes: peg.4763

24. 5-Aminolevulinate hydro-lyase(adding 5-aminolevulinate and, EC 4.2.1.24
   2 5-Aminolevulinate => 2 H2O + H+ + Porphobilinogen  (cytosol)
   Genes: (peg.3295) or (peg.2887)

25. Porphobilinogen ammonia-lyase (polymerizing), EC 4.3.1.8
   H2O + 4 Porphobilinogen => 4 NH3 + Hydroxymethylbilane  (cytosol)
   Genes: peg.185

26. Hydroxymethylbilane hydro-lyase(cyclizing), EC 4.2.1.75
   Hydroxymethylbilane <=> H2O + UroporphyrinogenIII  (cytosol)
   Genes: peg.186

27. Uroporphyrinogen-III carboxy-lyase, EC 4.1.1.37
   4 H+ + UroporphyrinogenIII <=> 4 CO2 + CoproporphyrinogenIII  (cytosol)
   Genes: peg.5005

28. Coproporphyrinogen:oxygen oxidoreductase(decarboxylating), EC 1.3.3.3
   O2 + 2 H+ + CoproporphyrinogenIII <=> 2 H2O + 2 CO2 + ProtoporphyrinogenIX  (cytosol)
   Genes: peg.73

29. coproporphyrinogen-III:S-adenosyl-L-methionine, EC 1.3.99.22
   2 S-Adenosyl-L-methionine + CoproporphyrinogenIII <=> 2 CO2 + 2 L-Methionine + ProtoporphyrinogenIX + 2 5'-Deoxyadenosine  (cytosol)
   Genes: peg.4210

30. Uroporphyrinogen I carboxy-lyase, EC 4.1.1.37
   4 H+ + UroporphyrinogenI <=> 4 CO2 + CoproporphyrinogenI  (cytosol)
   Genes: peg.5005

31. Nicotinate-nucleotide:dimethylbenzimidazole, EC 2.4.2.21
   Nicotinate ribonucleotide + Dimethylbenzimidazole <=> H+ + Niacin + alpha-Ribazole 5'-phosphate  (cytosol)
   Genes: peg.1666

32. alpha-ribazole 5-phosphate phosphatase, EC 3.1.3.73
   H2O + alpha-Ribazole 5'-phosphate => Phosphate + H+ + alpha-Ribazole  (cytosol)
   Genes: peg.1667

Genes: peg.1958, peg.1665, peg.1663, peg.1662, peg.1664, peg.1668, peg.3474, peg.73, peg.4210, peg.1659, peg.735, peg.4719, peg.723, peg.110, peg.807, peg.185, peg.3378, peg.4761, peg.4762, peg.4767, peg.4765, peg.4763, peg.3295, peg.2887, peg.3723, peg.1667, peg.3959, peg.2070, peg.186, peg.5005, peg.1666

Subsystem: Porphyrin and chlorophyll metabolism